Adenosylcobalamin Salvage from Cobinamide (SMP0454197)

Organism: Salmonella enterica subsp. enterica serovar Newport str. SL254
Category: Metabolite Pathway / Metabolic
Propagated by homology from SMP0001898

Description
Cobinamide is incorporated from the extracellular space through a transport system into the cytosol. Once inside the cytosol, cobinamide interacts with ATP through a cobinamide adenosyl transferase resulting in the release of a triphosphate and an adenosylcobinamide. The latter compound is then phosphorylated through an ATP-dependent cobinamide kinase resulting in the release of ADP, a hydrogen ion and adenosyl-cobinamide phosphate. This last compound then interacts with GTP and a hydrogen ion through a cobinamide-P guanylyltransferase resulting in the release of a pyrophosphate and an adenosylcobinamide-GDP. A dimethylbenzimidazole interacts with a nicotinate D-ribonucleotide through a nicotinate-nucleotide dimethylbenzumidazole phosphoribosyltransferase resulting in the release of a nicotinate, a hydrogen ion and an alpha-ribazole 5' phosphate. The adenosylcobinamide-GDP and the alpha-ribazole 5' phosphate interact together through a cobalamin 5' phosphate synthase resulting in the release of a hydrogen ion, a GMP and Adenosylcobalamin 5'-phosphate. The latter compound then interacts with a water molecule through an adenosylcbalamin 5' phosphate phosphatase resulting in the release of a phosphate and a coenzyme B12. Likewise a cobalamin molecule can interact with ATP through a cobalamin adenosyltransferase resulting in the release of a triphosphate and a coenzyme B12